Model Exported from COBRA Toolbox (emilpaulitz/PCM): Pantothenate and CoA biosynthesis
Organism: an organism or community that the file does not name
7 reactions and 6 genes.

reaction | equation | compartment | EC | gene rule | PMID
L-Valine:2-oxoglutarate aminotransferase | alpha-Ketoglutarate, 2-Oxoglutarate + L-Valine ⇌ Glutamate + 3-Methyl-2-oxobutanoate | chloroplast | 2.6.1.42 | ATTul_0_3G44840 | -
(R)-2,3-Dihydroxy-3-methylbutanoate hydro-lyase | (R)-2,3-dihydroxy-3-methylbutanoate ⇌ H2O, water + 3-Methyl-2-oxobutanoate | chloroplast | 4.2.1.9 | ATTul_0_3G32990 | -
3-aminopropanal:NAD+ oxidoreductase | H2O, water + NAD+ + 3-Aminopropanal → NADH + H+, proton + beta-Alanine | chloroplast | 1.2.1.19, 1.2.1.3, 1.2.1.5 | At1g74920 or At4g34240 | -
(R)-2,3-dihydroxy-3-methylbutanoate:NADP+ oxidoreductase (isomerizing) | NADP+ + (R)-2,3-dihydroxy-3-methylbutanoate ⇌ NADPH + H+, proton + 2-Acetolactate | chloroplast | 1.1.1.86 | ATTul_0_3G53340 | -
5,6-Dihydrouracil:NADP+ oxidoreductase | NADP+ + 5,6-Dihydrouracil ⇌ NADPH + H+, proton + Uracil | chloroplast | 1.3.1.2 | At3g17810 | -
3-ureidopropanoate amidohydrolase | H2O, water + H+, proton + 3-Ureidopropionate → CO2, carbon dioxide + Ammonia + beta-Alanine | chloroplast | 3.5.1.6 | - | -
5,6-dihydrouracil amidohydrolase | H2O, water + 5,6-Dihydrouracil ⇌ 3-Ureidopropionate | chloroplast | 3.5.2.2 | - | -

Genes: ATTul_0_3G44840, ATTul_0_3G53340, ATTul_0_3G32990, At1g74920, At4g34240, At3g17810